A KEGG organism pathway
Organism: Synechococcus sp. WH 8103 (Prokaryotes > Bacteria > Cyanobacteriota > Synechococcus)
Projected from a reference pathway through KEGG orthologs, so not all of it need apply to this organism.

Interactions and regulation (reference wiring, genes placed by orthology)
  Key: -> activation, -| inhibition, => induced expression, =| repressed expression, --- binding, -+- dissociation, ..> indirect effect, -/- lost interaction, ... state change.
  SynWH8103_00301 [MMAB] -> Cob(II)alamin (binding/association)

Genes
  SynWH8103_00301: ATP:corrinoid adenosyltransferase BtuR/CobO/CobPfamily protein [K00798; EC 2.5.1.17]
  metH (SynWH8103_01375): methionine synthase [K00548; EC 2.1.1.13]

The pathway described above: Cobalamin transport and metabolism - Synechococcus sp. WH 8103
KEGG pathway synw04980
Class: Organismal Systems > Digestive system
